Riboflavin metabolism in Lactobacillus crispatus
Subsystem of Lactobacillus crispatus strain 240_LCRI (Tjmoutinho/Lactobacillus), a genome-scale metabolic model of Lactobacillus crispatus. It holds 3 reactions and 2 genes.
The model file names no subsystems; reactions are grouped by the subsystem or pathway that their identifiers have in BiGG, VMH, KEGG or MetaCyc, so a group may be only a fragment of its pathway.

reaction | equation | compartment | EC | gene rule | PMID
ATP:riboflavin 5'-phosphotransferase | ATP + Riboflavin <-> ADP + FMN + H+ | cytosol | 2.7.1.26 | 47770_._25_._peg_._532 and 47770_._25_._peg_._532 | -
ATP:FMN adenylyltransferase | ATP + FMN -> PPi + FAD | cytosol | 2.7.7.2 | 47770_._25_._peg_._532 and 47770_._25_._peg_._532 | -
5-amino-6-(D-ribitylamino)uracil butanedionetransferase | 4--1-D-Ribitylamino-5-aminouracil + 3-4-dihydroxy-2-butanone4-phosphate <-> 2 H2O + Phosphate + H+ + 6-7-Dimethyl-8--1-D-ribityllumazine | cytosol | 2.5.1.78 | 47770_._25_._peg_._1465 | -